Arachidonic acid metabolism in Thermus thermophilus (strain HB8 / ATCC 27634 / DSM 579)
Subsystem of Path2Models BMID000000140498, a genome-scale metabolic model of Thermus thermophilus (strain HB8 / ATCC 27634 / DSM 579). It holds 1 reaction and 1 gene.
The model assigns no subsystems; reactions are grouped by the KEGG pathway of their KEGG reaction, so a group may be only a fragment of its pathway. Arrows are two-way because the pipeline did not curate directions.

- H(+) + an L-amino acid + leukotriene C4 ⇌ 5-L-glutamyl amino acid + leukotriene D4 in the intracellular. (5-Glutamyl)-peptide:amino-acid 5-glutamyltransferase (EC 2.3.2.2), encoded by TTH_RS03920 [TTHA0755].